Pathway: Two-component system - Bacillus sp. BS34A
KEGG pathway bacl02020
Organism: Bacillus sp. BS34A (Prokaryotes > Bacteria > Bacilli > Bacillus)
Genes are placed on KEGG's reference pathway by orthology. The organism may not use every step.
Class: Environmental Information Processing > Signal transduction

Interactions and regulation (reference wiring, genes placed by orthology):
  Key: -> activation, -| inhibition, => induced expression, =| repressed expression, --- binding, -+- dissociation, ..> indirect effect, -/- lost interaction, ... state change.
  Orthophosphate is linked to phoR (relation type not given)
  phoR -> phoP (phosphorylation)
  phoP => phoA/phoB; phoD
  cssS -> cssR (phosphorylation)
  cssR => htrA/htrB
  comX -> comP
  comP -> comA (phosphorylation)
  degS -> degU (phosphorylation)
  Bacitracin/Ramoplanin A2/Vancomycin is linked to liaS (relation type not given)
  liaS -> liaR (phosphorylation)
  liaR => liaI; liaH; liaG; liaS; liaR
  yvfT/desK -> yvfU/desR (phosphorylation)
  yvfU/desR => des
  Oxygen is linked to resE (relation type not given)
  resE -> resD (phosphorylation)
  resD => ctaA
  walK -> walR (phosphorylation)
  walR => sacB
  ydfH -> ydfI (phosphorylation)
  ydfI => ydfJ
  Bacitracin is linked to bceS (relation type not given)
  bceS -> bceR (phosphorylation)
  bceR => bceA; bceB
  yxdK -> yxdJ (phosphorylation)
  yxdJ => yxdL; yxdM
  the complex of cheA + tlpC group (tlpC, tlpB, mcpA, tlpA, mcpB, mcpC, yoaH, yvaQ) + cheW -> yneI/cheY; cheB; cheV (phosphorylation)
  cheB -| tlpC group (demethylation)
  cheR -> tlpC group (methylation)
  ykoH -> ykoG (phosphorylation)
  kinB -> spo0F (phosphorylation)
  spo0F -> spo0B (phosphorylation)
  spo0B -> spo0A (phosphorylation)
  kinA -> spo0F (phosphorylation)
  kinC -> spo0A; spo0F (phosphorylation)
  kinD -> spo0F; spo0A (phosphorylation)
  kinE -> spo0F; spo0A (phosphorylation)
  Magnesium cation/Citrate is linked to citS (relation type not given)
  citS -> citT (phosphorylation)
  citT => citM
  Succinate/Fumarate is linked to dctS (relation type not given)
  dctS -> dctR (phosphorylation)
  dctR => dctP
  (S)-Malate is linked to yufL (relation type not given)
  yufL -> yufM
  yufM => malS group (malS, ywkA, ytsJ, mleA); maeN/cimH
  lytS_1 -> lytT (phosphorylation)
  lytT => ysbA; ysbB_1
  natK -> natR (phosphorylation)
  natR => the complex of natA_1 + natB
  L-Glutamine is linked to glnJ (relation type not given)
  glnJ -> glnL (phosphorylation)
  glnL => ylaM/ybgJ; glnT
  yesM -> yesN (phosphorylation)
  flgM -| sigD

Genes:
  phoR (BS34A_31730): alkaline phosphatase synthesis sensor protein PhoR [K07636; EC 2.7.13.3]
  phoP (BS34A_31740): alkaline phosphatase synthesis transcriptional regulatory protein PhoP [K07658]
  phoA (BS34A_10610): alkaline phosphatase [K01077; EC 3.1.3.1]
  phoB (BS34A_06580): alkaline phosphatase 3 [K01077; EC 3.1.3.1]
  phoD (BS34A_03170): alkaline phosphatase D [K01113; EC 3.1.3.1]
  pstS (BS34A_27400): phosphate-binding protein PstS [K02040]
  cssS (BS34A_36020): sensor histidine kinase [K07650; EC 2.7.13.3]
  cssR (BS34A_36010): transcriptional regulatory protein CssR [K07770]
  htrA (BS34A_14280): serine protease Do-like HtrA [K04771; EC 3.4.21.107]
  htrB (BS34A_36000): serine protease Do-like HtrB [K04771; EC 3.4.21.107]
  yvzB (BS34A_38250): flagellin [K02406]
  hag (BS34A_38470): flagellin [K02406]
  sigD (BS34A_18150): RNA polymerase sigma-D factor [K02405]
  motA_2 (BS34A_32400): motility protein A [K02556]
  motA_1 (BS34A_15200): motility protein A [K02556]
  resE (BS34A_25420): sensor histidine kinase [K07651; EC 2.7.13.3]
  resD (BS34A_25430): transcriptional regulatory protein ResD [K07775]
  ctaA (BS34A_16470): heme A synthase [K02259; EC 1.17.99.9]
  walK (BS34A_43700): sensor histidine kinase [K07652; EC 2.7.13.3]
  walR (BS34A_43710): transcriptional regulator [K07668]
  sacB (BS34A_37530): levansucrase [K00692; EC 2.4.1.10]
  dnaA (BS34A_00010): chromosomal replication initiator protein DnaA [K02313]
  bceS (BS34A_33040): sensor protein BceS [K11629; EC 2.7.13.3]
  bceR (BS34A_33050): sensory transduction protein BceR [K11630]
  bceA (BS34A_33030): bacitracin export ATP-binding protein BceA [K11631]
  bceB (BS34A_33020): bacitracin export permease protein BceB [K11632]
  dltA (BS34A_41710): D-alanine--poly(phosphoribitol) ligase subunit 1 [K03367; EC 6.1.1.13]
  dltB (BS34A_41720): protein DltB [K03739]
  dltC (BS34A_41730): D-alanine--poly(phosphoribitol) ligase subunit 2 [K14188; EC 6.1.1.13]
  dltD (BS34A_41740): poly D-alanine transfer protein DltD [K03740]
  mprF (BS34A_09400): phosphatidylglycerol lysyltransferase [K14205; EC 2.3.2.3]
  yxdK (BS34A_42910): sensor histidine kinase [K11633; EC 2.7.13.3]
  yxdJ (BS34A_42920): transcriptional regulator [K11634]
  yxdL (BS34A_42900): ABC transporter ATP-binding protein [K11635]
  yxdM (BS34A_42890): ABC transporter permease [K11636]
  yodJ (BS34A_21750): carboxypeptidase YodJ [K07260; EC 3.4.17.14]
  ykoH (BS34A_14700): sensor histidine kinase [K18940; EC 2.7.13.3]
  ykoG (BS34A_14690): transcriptional regulator [K18941]
  kinA (BS34A_15550): sporulation kinase A [K02491; EC 2.7.13.3]
  kinB (BS34A_34420): sporulation kinase B [K07697; EC 2.7.13.3]
  kapB (BS34A_34430): kinase-associated lipoprotein B [K06347]
  kinC (BS34A_16080): sporulation kinase C [K07698; EC 2.7.13.3]
  kinD (BS34A_15170): sporulation kinase D [K13532; EC 2.7.13.3]
  kinE (BS34A_15010): sporulation kinase E [K13533; EC 2.7.13.3]
  spo0F (BS34A_40280): sporulation initiation phosphotransferase F [K02490]
  spo0B (BS34A_30470): sporulation initiation phosphotransferase B [K06375; EC 2.7.-.-]
  spo0A (BS34A_26590): stage 0 sporulation protein A [K07699]
  citS (BS34A_08550): sensor protein CitS [K11637; EC 2.7.13.3]
  citT (BS34A_08560): transcriptional regulatory protein CitT [K11638]
  citM (BS34A_08590): Mg(2+)/citrate complex secondary transporter [K11639]
  dctS (BS34A_05080): C4-dicarboxylate sensor kinase [K11691; EC 2.7.13.3]
  dctR (BS34A_05090): C4-dicarboxylate response regulator DctR [K11692]
  yufL (BS34A_34500): sensor histidine kinase [K11614; EC 2.7.13.3]
  yufM (BS34A_34510): transcriptional regulatory protein MalR [K11615]
  malS (BS34A_32540): NAD-dependent malic enzyme 3 [K00027; EC 1.1.1.38]
  ywkA (BS34A_40200): NAD-dependent malic enzyme 2 [K00027; EC 1.1.1.38]
  ytsJ (BS34A_31850): NAD-dependent malic enzyme 4 [K00027; EC 1.1.1.38]
  mleA (BS34A_25880): NAD-dependent malic enzyme 1 [K00027; EC 1.1.1.38]
  maeN (BS34A_34560): Na(+)-malate symporter [K11616]
  cimH (BS34A_41980): citrate/malate transporter [K11616]
  lytS_1 (BS34A_31550): sensor protein LytS [K07704; EC 2.7.13.3]
  lytT (BS34A_31540): sensory transduction protein LytT [K07705]
  ysbA (BS34A_31530): antiholin-like protein LrgA [K05338]
  ysbB_1 (BS34A_31520): antiholin-like protein LrgB [K05339]
  natK (BS34A_03280): sensor histidine kinase [K11640; EC 2.7.13.3]
  natR (BS34A_03290): transcriptional regulator [K11641]
  natA_1 (BS34A_03300): ATP-binding transport protein NatA [K09697; EC 7.2.2.4]
  natB (BS34A_03310): sodium efflux ABC transporter permease NatB [K09696]
  narG (BS34A_40430): nitrate reductase alpha chain [K00370; EC 1.7.5.1, 1.7.99.-]
  narH (BS34A_40420): nitrate reductase beta chain [K00371; EC 1.7.5.1, 1.7.99.-]
  narI (BS34A_40400): nitrate reductase gamma chain [K00374; EC 1.7.5.1, 1.7.99.-]
  narJ (BS34A_40410): nitrate reductase molybdenum cofactor assembly chaperone NarJ [K00373]
  csrA (BS34A_38480): hypothetical protein [K03563]
  comX (BS34A_34680): competence pheromone [K02253]
  comP (BS34A_34670): sensor histidine kinase [K07680; EC 2.7.13.3]
  comA (BS34A_34660): transcriptional regulatory protein ComA [K07691]
  degS (BS34A_38610): signal transduction histidine-protein kinase/phosphatase DegS [K07777; EC 2.7.13.3]
  degU (BS34A_38600): transcriptional regulatory protein DegU [K07692]
  yvfT (BS34A_37150): two-component sensor histidine kinase YvfU [K07778; EC 2.7.13.3]
  desK (BS34A_21280): sensor histidine kinase [K07778; EC 2.7.13.3]
  yvfU (BS34A_37140): transcriptional regulator [K07693]
  desR (BS34A_21290): transcriptional regulatory protein DesR [K07693]
  des (BS34A_21270): fatty acid desaturase [K10255; EC 1.14.19.23, 1.14.19.45]
  liaS (BS34A_36100): sensor histidine kinase [K11617; EC 2.7.13.3]
  liaR (BS34A_36090): transcriptional regulatory protein LiaR [K11618]
  liaI (BS34A_36140): protein LiaI [K11619]
  liaH (BS34A_36130): lia operon expression modulator LiaH [K11620]
  liaG (BS34A_36120): protein LiaG [K11621]
  liaF (BS34A_36110): LiaR negative effector LiaF [K11622]
  ydfH (BS34A_06230): sensor histidine kinase [K11623; EC 2.7.13.3]
  ydfI (BS34A_06240): transcriptional regulator [K11624]
  ydfJ (BS34A_06250): membrane protein [K11625]
  glnK (BS34A_39650): nitrogen regulatory PII-like protein [K04751]
  glnA (BS34A_19160): glutamine synthetase [K01915; EC 6.3.1.2]
  yodR (BS34A_21880): coenzyme A transferase subunit beta [K01035; EC 2.8.3.8, 2.8.3.9]
  mmgA (BS34A_26530): acetyl-CoA acetyltransferase [K00626; EC 2.3.1.9]
  yhfS (BS34A_11490): acetyl-CoA acetyltransferase [K00626; EC 2.3.1.9]
  dctP (BS34A_05100): C4-dicarboxylate transport protein [K11103]
  sigL (BS34A_37280): RNA polymerase sigma-54 factor [K03092]
  cheR (BS34A_25010): chemotaxis protein methyltransferase [K00575; EC 2.1.1.80]
  tlpC (BS34A_04010): methyl-accepting chemotaxis protein TlpC [K03406]
  tlpB (BS34A_34170): methyl-accepting chemotaxis protein TlpB [K03406]
  mcpA (BS34A_34180): methyl-accepting chemotaxis protein McpA [K03406]
  tlpA (BS34A_34190): methyl-accepting chemotaxis protein TlpA [K03406]
  mcpB (BS34A_34200): methyl-accepting chemotaxis protein McpB [K03406]
  mcpC (BS34A_15510): methyl-accepting chemotaxis protein McpC [K03406]
  yoaH (BS34A_20620): methyl-accepting chemotaxis protein YoaH [K03406]
  yvaQ (BS34A_36760): sensory transducer protein YvaQ [K03406]
  cheW (BS34A_18120): chemotaxis protein CheW [K03408]
  cheA (BS34A_18110): chemotaxis protein CheA [K03407; EC 2.7.13.3]
  yneI (BS34A_19880): plasmid maintenance protein CcdB [K03413]
  cheY (BS34A_18010): chemotaxis protein CheY [K03413]
  cheB (BS34A_18100): chemotaxis response regulator protein-glutamate methylesterase [K03412; EC 3.1.1.61, 3.5.1.44]
  cheV (BS34A_15580): chemotaxis protein CheV [K03415]
  glnJ (BS34A_02980): sensor histidine kinase [K07717; EC 2.7.13.3]
  glnL (BS34A_02990): transcriptional regulatory protein GlnL [K07719]
  ylaM (BS34A_16430): glutaminase [K01425; EC 3.5.1.2]
  ybgJ (BS34A_02970): glutaminase 1 [K01425; EC 3.5.1.2]
  glnT (BS34A_02960): sodium/glutamine symporter GlnT [K11626]
  yesM (BS34A_07940): sensor histidine kinase [K07718; EC 2.7.13.3]
  yesN (BS34A_07950): transcriptional regulator [K07720]
  cydA (BS34A_41970): cytochrome d ubiquinol oxidase subunit 1 [K00425; EC 7.1.1.7]
  ythA (BS34A_33370): cytochrome bd menaquinol oxidase subunit I [K00425; EC 7.1.1.7]
  cydB (BS34A_41960): cytochrome d ubiquinol oxidase subunit 2 [K00426; EC 7.1.1.7]
  ythB (BS34A_33380): cytochrome bd menaquinol oxidase subunit II [K00426; EC 7.1.1.7]
  yfkJ (BS34A_08840): low molecular weight protein-tyrosine-phosphatase YfkJ [K25307; EC 3.1.3.48]
  mnaA (BS34A_38770): UDP-N-acetylglucosamine 2-epimerase [K01791; EC 5.1.3.14]
  eglS (BS34A_20090): endoglucanase [K01179; EC 3.2.1.4]
  flgM (BS34A_38540): negative regulator of flagellin synthesis [K02398]
